One subsystem of AGORA2 Enterococcus faecium HF50215, a genome-scale metabolic model of Enterococcus faecium HF50215, version 2.01: 4 reactions and 2 genes.

- Chloramphenicol + proton + Nicotinamide adenine dinucleotide phosphate - reduced <=> Water + Nicotinamide adenine dinucleotide phosphate + Nitrosochloramphenicol in the cytosol. Chloramphenicol Microbiota nitroreduction, encoded by 1157485.3.808.peg.
- Clonazepam + 3 proton + 3 Nicotinamide adenine dinucleotide phosphate - reduced <=> 7-Aminoclonazepam + 2 Water + 3 Nicotinamide adenine dinucleotide phosphate in the cytosol. Clonazepam Microbiota nitroreduction, encoded by 1157485.3.808.peg.
- Gemcitabine + Water + proton => 2,2-Difluorodeoxyuridine + Ammonium in the cytosol. Cytidine Deaminase (Gemcitabine), encoded by 1157485.3.50.peg.
- 3 proton + 3 Nicotinamide adenine dinucleotide phosphate - reduced + Nitrazepam, Benzalin, Neozepam <=> 7-Amino Nitrozepam + 2 Water + 3 Nicotinamide adenine dinucleotide phosphate in the cytosol. Nitrazepam Microbiota nitroreduction, encoded by 1157485.3.808.peg.

Subsystem: Drug metabolism